Glycerol-3-phosphate dehydrogenase [NAD(+)], cytoplasmic (gene GPD1, UniProt P21695, HMDBP00837, locus 12q12-q13); also called GPD-C, GPDH-C (part 145 of 162)

Organism: Homo sapiens

Pathways
De Novo Triacylglycerol Biosynthesis TG(8:0/i-16:0/a-15:0) (SMP37646); De Novo Triacylglycerol Biosynthesis TG(8:0/i-16:0/a-17:0) (SMP37647); De Novo Triacylglycerol Biosynthesis TG(8:0/i-16:0/a-21:0) (SMP37648); De Novo Triacylglycerol Biosynthesis TG(8:0/i-16:0/a-25:0) (SMP37649); De Novo Triacylglycerol Biosynthesis TG(8:0/i-16:0/i-12:0) (SMP37650); De Novo Triacylglycerol Biosynthesis TG(8:0/i-16:0/i-13:0) (SMP37651); De Novo Triacylglycerol Biosynthesis TG(8:0/i-16:0/i-14:0) (SMP37652); De Novo Triacylglycerol Biosynthesis TG(8:0/i-16:0/i-15:0) (SMP37653); De Novo Triacylglycerol Biosynthesis TG(8:0/i-16:0/i-16:0) (SMP37654); De Novo Triacylglycerol Biosynthesis TG(8:0/i-16:0/i-17:0) (SMP37655); De Novo Triacylglycerol Biosynthesis TG(8:0/i-16:0/i-18:0) (SMP37656); De Novo Triacylglycerol Biosynthesis TG(8:0/i-16:0/i-19:0) (SMP37657); De Novo Triacylglycerol Biosynthesis TG(8:0/i-16:0/i-20:0) (SMP37658); De Novo Triacylglycerol Biosynthesis TG(8:0/i-16:0/i-21:0) (SMP37659); De Novo Triacylglycerol Biosynthesis TG(8:0/i-16:0/i-22:0) (SMP37660); De Novo Triacylglycerol Biosynthesis TG(8:0/i-16:0/i-24:0) (SMP37661); De Novo Triacylglycerol Biosynthesis TG(8:0/i-17:0/10:0) (SMP37662); De Novo Triacylglycerol Biosynthesis TG(8:0/i-17:0/12:0) (SMP37663); De Novo Triacylglycerol Biosynthesis TG(8:0/i-17:0/13:0) (SMP37664); De Novo Triacylglycerol Biosynthesis TG(8:0/i-17:0/14:0) (SMP37665); De Novo Triacylglycerol Biosynthesis TG(8:0/i-17:0/15:0) (SMP37666); De Novo Triacylglycerol Biosynthesis TG(8:0/i-17:0/16:0) (SMP37667); De Novo Triacylglycerol Biosynthesis TG(8:0/i-17:0/17:0) (SMP37668); De Novo Triacylglycerol Biosynthesis TG(8:0/i-17:0/18:0) (SMP37669); De Novo Triacylglycerol Biosynthesis TG(8:0/i-17:0/19:0) (SMP37670); De Novo Triacylglycerol Biosynthesis TG(8:0/i-17:0/20:0) (SMP37671); De Novo Triacylglycerol Biosynthesis TG(8:0/i-17:0/21:0) (SMP37672); De Novo Triacylglycerol Biosynthesis TG(8:0/i-17:0/22:0) (SMP37673); De Novo Triacylglycerol Biosynthesis TG(8:0/i-17:0/a-13:0) (SMP37674); De Novo Triacylglycerol Biosynthesis TG(8:0/i-17:0/a-15:0) (SMP37675); De Novo Triacylglycerol Biosynthesis TG(8:0/i-17:0/a-17:0) (SMP37676); De Novo Triacylglycerol Biosynthesis TG(8:0/i-17:0/a-21:0) (SMP37677); De Novo Triacylglycerol Biosynthesis TG(8:0/i-17:0/a-25:0) (SMP37678); De Novo Triacylglycerol Biosynthesis TG(8:0/i-17:0/i-12:0) (SMP37679); De Novo Triacylglycerol Biosynthesis TG(8:0/i-17:0/i-13:0) (SMP37680); De Novo Triacylglycerol Biosynthesis TG(8:0/i-17:0/i-14:0) (SMP37681); De Novo Triacylglycerol Biosynthesis TG(8:0/i-17:0/i-15:0) (SMP37682); De Novo Triacylglycerol Biosynthesis TG(8:0/i-17:0/i-16:0) (SMP37683); De Novo Triacylglycerol Biosynthesis TG(8:0/i-17:0/i-17:0) (SMP37684); De Novo Triacylglycerol Biosynthesis TG(8:0/i-17:0/i-18:0) (SMP37685); De Novo Triacylglycerol Biosynthesis TG(8:0/i-17:0/i-19:0) (SMP37686); De Novo Triacylglycerol Biosynthesis TG(8:0/i-17:0/i-20:0) (SMP37687); De Novo Triacylglycerol Biosynthesis TG(8:0/i-17:0/i-21:0) (SMP37688); De Novo Triacylglycerol Biosynthesis TG(8:0/i-17:0/i-22:0) (SMP37689); De Novo Triacylglycerol Biosynthesis TG(8:0/i-17:0/i-24:0) (SMP37690); De Novo Triacylglycerol Biosynthesis TG(8:0/i-18:0/10:0) (SMP37691); De Novo Triacylglycerol Biosynthesis TG(8:0/i-18:0/12:0) (SMP37692); De Novo Triacylglycerol Biosynthesis TG(8:0/i-18:0/13:0) (SMP37693); De Novo Triacylglycerol Biosynthesis TG(8:0/i-18:0/14:0) (SMP37694); De Novo Triacylglycerol Biosynthesis TG(8:0/i-18:0/15:0) (SMP37695); De Novo Triacylglycerol Biosynthesis TG(8:0/i-18:0/16:0) (SMP37696); De Novo Triacylglycerol Biosynthesis TG(8:0/i-18:0/17:0) (SMP37697); De Novo Triacylglycerol Biosynthesis TG(8:0/i-18:0/18:0) (SMP37698); De Novo Triacylglycerol Biosynthesis TG(8:0/i-18:0/19:0) (SMP37699); De Novo Triacylglycerol Biosynthesis TG(8:0/i-18:0/20:0) (SMP37700); De Novo Triacylglycerol Biosynthesis TG(8:0/i-18:0/21:0) (SMP37701); De Novo Triacylglycerol Biosynthesis TG(8:0/i-18:0/22:0) (SMP37702); De Novo Triacylglycerol Biosynthesis TG(8:0/i-18:0/a-13:0) (SMP37703); De Novo Triacylglycerol Biosynthesis TG(8:0/i-18:0/a-15:0) (SMP37704); De Novo Triacylglycerol Biosynthesis TG(8:0/i-18:0/a-17:0) (SMP37705); De Novo Triacylglycerol Biosynthesis TG(8:0/i-18:0/a-21:0) (SMP37706); De Novo Triacylglycerol Biosynthesis TG(8:0/i-18:0/a-25:0) (SMP37707); De Novo Triacylglycerol Biosynthesis TG(8:0/i-18:0/i-12:0) (SMP37708); De Novo Triacylglycerol Biosynthesis TG(8:0/i-18:0/i-13:0) (SMP37709); De Novo Triacylglycerol Biosynthesis TG(8:0/i-18:0/i-14:0) (SMP37710); De Novo Triacylglycerol Biosynthesis TG(8:0/i-18:0/i-15:0) (SMP37711); De Novo Triacylglycerol Biosynthesis TG(8:0/i-18:0/i-16:0) (SMP37712); De Novo Triacylglycerol Biosynthesis TG(8:0/i-18:0/i-17:0) (SMP37713); De Novo Triacylglycerol Biosynthesis TG(8:0/i-18:0/i-18:0) (SMP37714); De Novo Triacylglycerol Biosynthesis TG(8:0/i-18:0/i-19:0) (SMP37715); De Novo Triacylglycerol Biosynthesis TG(8:0/i-18:0/i-20:0) (SMP37716); De Novo Triacylglycerol Biosynthesis TG(8:0/i-18:0/i-21:0) (SMP37717); De Novo Triacylglycerol Biosynthesis TG(8:0/i-18:0/i-22:0) (SMP37718); De Novo Triacylglycerol Biosynthesis TG(8:0/i-18:0/i-24:0) (SMP37719); De Novo Triacylglycerol Biosynthesis TG(8:0/i-19:0/10:0) (SMP37720); De Novo Triacylglycerol Biosynthesis TG(8:0/i-19:0/12:0) (SMP37721); De Novo Triacylglycerol Biosynthesis TG(8:0/i-19:0/13:0) (SMP37722); De Novo Triacylglycerol Biosynthesis TG(8:0/i-19:0/14:0) (SMP37723); De Novo Triacylglycerol Biosynthesis TG(8:0/i-19:0/15:0) (SMP37724); De Novo Triacylglycerol Biosynthesis TG(8:0/i-19:0/16:0) (SMP37725); De Novo Triacylglycerol Biosynthesis TG(8:0/i-19:0/17:0) (SMP37726); De Novo Triacylglycerol Biosynthesis TG(8:0/i-19:0/18:0) (SMP37727); De Novo Triacylglycerol Biosynthesis TG(8:0/i-19:0/19:0) (SMP37728); De Novo Triacylglycerol Biosynthesis TG(8:0/i-19:0/20:0) (SMP37729); De Novo Triacylglycerol Biosynthesis TG(8:0/i-19:0/21:0) (SMP37730); De Novo Triacylglycerol Biosynthesis TG(8:0/i-19:0/22:0) (SMP37731); De Novo Triacylglycerol Biosynthesis TG(8:0/i-19:0/a-13:0) (SMP37732); De Novo Triacylglycerol Biosynthesis TG(8:0/i-19:0/a-15:0) (SMP37733); De Novo Triacylglycerol Biosynthesis TG(8:0/i-19:0/a-17:0) (SMP37734); De Novo Triacylglycerol Biosynthesis TG(8:0/i-19:0/a-21:0) (SMP37735); De Novo Triacylglycerol Biosynthesis TG(8:0/i-19:0/a-25:0) (SMP37736); De Novo Triacylglycerol Biosynthesis TG(8:0/i-19:0/i-12:0) (SMP37737); De Novo Triacylglycerol Biosynthesis TG(8:0/i-19:0/i-13:0) (SMP37738); De Novo Triacylglycerol Biosynthesis TG(8:0/i-19:0/i-14:0) (SMP37739); De Novo Triacylglycerol Biosynthesis TG(8:0/i-19:0/i-15:0) (SMP37740); De Novo Triacylglycerol Biosynthesis TG(8:0/i-19:0/i-16:0) (SMP37741); De Novo Triacylglycerol Biosynthesis TG(8:0/i-19:0/i-17:0) (SMP37742); De Novo Triacylglycerol Biosynthesis TG(8:0/i-19:0/i-18:0) (SMP37743); De Novo Triacylglycerol Biosynthesis TG(8:0/i-19:0/i-19:0) (SMP37744); De Novo Triacylglycerol Biosynthesis TG(8:0/i-19:0/i-20:0) (SMP37745); De Novo Triacylglycerol Biosynthesis TG(8:0/i-19:0/i-21:0) (SMP37746); De Novo Triacylglycerol Biosynthesis TG(8:0/i-19:0/i-22:0) (SMP37747); De Novo Triacylglycerol Biosynthesis TG(8:0/i-19:0/i-24:0) (SMP37748); De Novo Triacylglycerol Biosynthesis TG(8:0/i-20:0/10:0) (SMP37749); De Novo Triacylglycerol Biosynthesis TG(8:0/i-20:0/12:0) (SMP37750); De Novo Triacylglycerol Biosynthesis TG(8:0/i-20:0/13:0) (SMP37751); De Novo Triacylglycerol Biosynthesis TG(8:0/i-20:0/14:0) (SMP37752); De Novo Triacylglycerol Biosynthesis TG(8:0/i-20:0/15:0) (SMP37753); De Novo Triacylglycerol Biosynthesis TG(8:0/i-20:0/16:0) (SMP37754); De Novo Triacylglycerol Biosynthesis TG(8:0/i-20:0/17:0) (SMP37755); De Novo Triacylglycerol Biosynthesis TG(8:0/i-20:0/18:0) (SMP37756); De Novo Triacylglycerol Biosynthesis TG(8:0/i-20:0/19:0) (SMP37757); De Novo Triacylglycerol Biosynthesis TG(8:0/i-20:0/20:0) (SMP37758); De Novo Triacylglycerol Biosynthesis TG(8:0/i-20:0/21:0) (SMP37759); De Novo Triacylglycerol Biosynthesis TG(8:0/i-20:0/22:0) (SMP37760); De Novo Triacylglycerol Biosynthesis TG(8:0/i-20:0/a-13:0) (SMP37761); De Novo Triacylglycerol Biosynthesis TG(8:0/i-20:0/a-15:0) (SMP37762); De Novo Triacylglycerol Biosynthesis TG(8:0/i-20:0/a-17:0) (SMP37763); De Novo Triacylglycerol Biosynthesis TG(8:0/i-20:0/a-21:0) (SMP37764); De Novo Triacylglycerol Biosynthesis TG(8:0/i-20:0/a-25:0) (SMP37765); De Novo Triacylglycerol Biosynthesis TG(8:0/i-20:0/i-12:0) (SMP37766); De Novo Triacylglycerol Biosynthesis TG(8:0/i-20:0/i-13:0) (SMP37767); De Novo Triacylglycerol Biosynthesis TG(8:0/i-20:0/i-14:0) (SMP37768); De Novo Triacylglycerol Biosynthesis TG(8:0/i-20:0/i-15:0) (SMP37769); De Novo Triacylglycerol Biosynthesis TG(8:0/i-20:0/i-16:0) (SMP37770); De Novo Triacylglycerol Biosynthesis TG(8:0/i-20:0/i-17:0) (SMP37771); De Novo Triacylglycerol Biosynthesis TG(8:0/i-20:0/i-18:0) (SMP37772); De Novo Triacylglycerol Biosynthesis TG(8:0/i-20:0/i-19:0) (SMP37773); De Novo Triacylglycerol Biosynthesis TG(8:0/i-20:0/i-20:0) (SMP37774); De Novo Triacylglycerol Biosynthesis TG(8:0/i-20:0/i-21:0) (SMP37775); De Novo Triacylglycerol Biosynthesis TG(8:0/i-20:0/i-22:0) (SMP37776); De Novo Triacylglycerol Biosynthesis TG(8:0/i-20:0/i-24:0) (SMP37777); De Novo Triacylglycerol Biosynthesis TG(8:0/i-21:0/10:0) (SMP37778); De Novo Triacylglycerol Biosynthesis TG(8:0/i-21:0/12:0) (SMP37779); De Novo Triacylglycerol Biosynthesis TG(8:0/i-21:0/13:0) (SMP37780); De Novo Triacylglycerol Biosynthesis TG(8:0/i-21:0/14:0) (SMP37781); De Novo Triacylglycerol Biosynthesis TG(8:0/i-21:0/15:0) (SMP37782); De Novo Triacylglycerol Biosynthesis TG(8:0/i-21:0/16:0) (SMP37783); De Novo Triacylglycerol Biosynthesis TG(8:0/i-21:0/17:0) (SMP37784); De Novo Triacylglycerol Biosynthesis TG(8:0/i-21:0/18:0) (SMP37785); De Novo Triacylglycerol Biosynthesis TG(8:0/i-21:0/19:0) (SMP37786); De Novo Triacylglycerol Biosynthesis TG(8:0/i-21:0/20:0) (SMP37787); De Novo Triacylglycerol Biosynthesis TG(8:0/i-21:0/21:0) (SMP37788); De Novo Triacylglycerol Biosynthesis TG(8:0/i-21:0/22:0) (SMP37789); De Novo Triacylglycerol Biosynthesis TG(8:0/i-21:0/a-13:0) (SMP37790); De Novo Triacylglycerol Biosynthesis TG(8:0/i-21:0/a-15:0) (SMP37791); De Novo Triacylglycerol Biosynthesis TG(8:0/i-21:0/a-17:0) (SMP37792); De Novo Triacylglycerol Biosynthesis TG(8:0/i-21:0/a-21:0) (SMP37793); De Novo Triacylglycerol Biosynthesis TG(8:0/i-21:0/a-25:0) (SMP37794); De Novo Triacylglycerol Biosynthesis TG(8:0/i-21:0/i-12:0) (SMP37795); De Novo Triacylglycerol Biosynthesis TG(8:0/i-21:0/i-13:0) (SMP37796); De Novo Triacylglycerol Biosynthesis TG(8:0/i-21:0/i-14:0) (SMP37797); De Novo Triacylglycerol Biosynthesis TG(8:0/i-21:0/i-15:0) (SMP37798); De Novo Triacylglycerol Biosynthesis TG(8:0/i-21:0/i-16:0) (SMP37799); De Novo Triacylglycerol Biosynthesis TG(8:0/i-21:0/i-17:0) (SMP37800); De Novo Triacylglycerol Biosynthesis TG(8:0/i-21:0/i-18:0) (SMP37801); De Novo Triacylglycerol Biosynthesis TG(8:0/i-21:0/i-19:0) (SMP37802); De Novo Triacylglycerol Biosynthesis TG(8:0/i-21:0/i-20:0) (SMP37803); De Novo Triacylglycerol Biosynthesis TG(8:0/i-21:0/i-21:0) (SMP37804); De Novo Triacylglycerol Biosynthesis TG(8:0/i-21:0/i-22:0) (SMP37805); De Novo Triacylglycerol Biosynthesis TG(8:0/i-21:0/i-24:0) (SMP37806); De Novo Triacylglycerol Biosynthesis TG(8:0/i-22:0/10:0) (SMP37807); De Novo Triacylglycerol Biosynthesis TG(8:0/i-22:0/12:0) (SMP37808); De Novo Triacylglycerol Biosynthesis TG(8:0/i-22:0/13:0) (SMP37809); De Novo Triacylglycerol Biosynthesis TG(8:0/i-22:0/14:0) (SMP37810); De Novo Triacylglycerol Biosynthesis TG(8:0/i-22:0/15:0) (SMP37811); De Novo Triacylglycerol Biosynthesis TG(8:0/i-22:0/16:0) (SMP37812); De Novo Triacylglycerol Biosynthesis TG(8:0/i-22:0/17:0) (SMP37813); De Novo Triacylglycerol Biosynthesis TG(8:0/i-22:0/18:0) (SMP37814); De Novo Triacylglycerol Biosynthesis TG(8:0/i-22:0/19:0) (SMP37815); De Novo Triacylglycerol Biosynthesis TG(8:0/i-22:0/20:0) (SMP37816); De Novo Triacylglycerol Biosynthesis TG(8:0/i-22:0/21:0) (SMP37817); De Novo Triacylglycerol Biosynthesis TG(8:0/i-22:0/22:0) (SMP37818); De Novo Triacylglycerol Biosynthesis TG(8:0/i-22:0/a-13:0) (SMP37819); De Novo Triacylglycerol Biosynthesis TG(8:0/i-22:0/a-15:0) (SMP37820); De Novo Triacylglycerol Biosynthesis TG(8:0/i-22:0/a-17:0) (SMP37821); De Novo Triacylglycerol Biosynthesis TG(8:0/i-22:0/a-21:0) (SMP37822); De Novo Triacylglycerol Biosynthesis TG(8:0/i-22:0/a-25:0) (SMP37823); De Novo Triacylglycerol Biosynthesis TG(8:0/i-22:0/i-12:0) (SMP37824); De Novo Triacylglycerol Biosynthesis TG(8:0/i-22:0/i-13:0) (SMP37825); De Novo Triacylglycerol Biosynthesis TG(8:0/i-22:0/i-14:0) (SMP37826); De Novo Triacylglycerol Biosynthesis TG(8:0/i-22:0/i-15:0) (SMP37827); De Novo Triacylglycerol Biosynthesis TG(8:0/i-22:0/i-16:0) (SMP37828); De Novo Triacylglycerol Biosynthesis TG(8:0/i-22:0/i-17:0) (SMP37829); De Novo Triacylglycerol Biosynthesis TG(8:0/i-22:0/i-18:0) (SMP37830); De Novo Triacylglycerol Biosynthesis TG(8:0/i-22:0/i-19:0) (SMP37831); De Novo Triacylglycerol Biosynthesis TG(8:0/i-22:0/i-20:0) (SMP37832); De Novo Triacylglycerol Biosynthesis TG(8:0/i-22:0/i-21:0) (SMP37833); De Novo Triacylglycerol Biosynthesis TG(8:0/i-22:0/i-22:0) (SMP37834); De Novo Triacylglycerol Biosynthesis TG(8:0/i-22:0/i-24:0) (SMP37835); De Novo Triacylglycerol Biosynthesis TG(8:0/i-24:0/10:0) (SMP37836); De Novo Triacylglycerol Biosynthesis TG(8:0/i-24:0/12:0) (SMP37837); De Novo Triacylglycerol Biosynthesis TG(8:0/i-24:0/13:0) (SMP37838); De Novo Triacylglycerol Biosynthesis TG(8:0/i-24:0/14:0) (SMP37839); De Novo Triacylglycerol Biosynthesis TG(8:0/i-24:0/15:0) (SMP37840); De Novo Triacylglycerol Biosynthesis TG(8:0/i-24:0/16:0) (SMP37841); De Novo Triacylglycerol Biosynthesis TG(8:0/i-24:0/17:0) (SMP37842); De Novo Triacylglycerol Biosynthesis TG(8:0/i-24:0/18:0) (SMP37843); De Novo Triacylglycerol Biosynthesis TG(8:0/i-24:0/19:0) (SMP37844); De Novo Triacylglycerol Biosynthesis TG(8:0/i-24:0/20:0) (SMP37845); De Novo Triacylglycerol Biosynthesis TG(8:0/i-24:0/21:0) (SMP37846); De Novo Triacylglycerol Biosynthesis TG(8:0/i-24:0/22:0) (SMP37847); De Novo Triacylglycerol Biosynthesis TG(8:0/i-24:0/a-13:0) (SMP37848); De Novo Triacylglycerol Biosynthesis TG(8:0/i-24:0/a-15:0) (SMP37849); De Novo Triacylglycerol Biosynthesis TG(8:0/i-24:0/a-17:0) (SMP37850); De Novo Triacylglycerol Biosynthesis TG(8:0/i-24:0/a-21:0) (SMP37851); De Novo Triacylglycerol Biosynthesis TG(8:0/i-24:0/a-25:0) (SMP37852); De Novo Triacylglycerol Biosynthesis TG(8:0/i-24:0/i-12:0) (SMP37853); De Novo Triacylglycerol Biosynthesis TG(8:0/i-24:0/i-13:0) (SMP37854); De Novo Triacylglycerol Biosynthesis TG(8:0/i-24:0/i-14:0) (SMP37855); De Novo Triacylglycerol Biosynthesis TG(8:0/i-24:0/i-15:0) (SMP37856); De Novo Triacylglycerol Biosynthesis TG(8:0/i-24:0/i-16:0) (SMP37857); De Novo Triacylglycerol Biosynthesis TG(8:0/i-24:0/i-17:0) (SMP37858); De Novo Triacylglycerol Biosynthesis TG(8:0/i-24:0/i-18:0) (SMP37859); De Novo Triacylglycerol Biosynthesis TG(8:0/i-24:0/i-19:0) (SMP37860); De Novo Triacylglycerol Biosynthesis TG(8:0/i-24:0/i-20:0) (SMP37861); De Novo Triacylglycerol Biosynthesis TG(8:0/i-24:0/i-21:0) (SMP37862); De Novo Triacylglycerol Biosynthesis TG(8:0/i-24:0/i-22:0) (SMP37863); De Novo Triacylglycerol Biosynthesis TG(8:0/i-24:0/i-24:0) (SMP37864); De Novo Triacylglycerol Biosynthesis TG(a-21:0/10:0/10:0) (SMP37865); De Novo Triacylglycerol Biosynthesis TG(a-21:0/10:0/12:0) (SMP37866); De Novo Triacylglycerol Biosynthesis TG(a-21:0/10:0/13:0) (SMP37867); De Novo Triacylglycerol Biosynthesis TG(a-21:0/10:0/14:0) (SMP37868); De Novo Triacylglycerol Biosynthesis TG(a-21:0/10:0/15:0) (SMP37869); De Novo Triacylglycerol Biosynthesis TG(a-21:0/10:0/16:0) (SMP37870); De Novo Triacylglycerol Biosynthesis TG(a-21:0/10:0/17:0) (SMP37871); De Novo Triacylglycerol Biosynthesis TG(a-21:0/10:0/18:0) (SMP37872); De Novo Triacylglycerol Biosynthesis TG(a-21:0/10:0/19:0) (SMP37873); De Novo Triacylglycerol Biosynthesis TG(a-21:0/10:0/20:0) (SMP37874); De Novo Triacylglycerol Biosynthesis TG(a-21:0/10:0/21:0) (SMP37875); De Novo Triacylglycerol Biosynthesis TG(a-21:0/10:0/22:0) (SMP37876); De Novo Triacylglycerol Biosynthesis TG(a-21:0/10:0/8:0) (SMP37877); De Novo Triacylglycerol Biosynthesis TG(a-21:0/10:0/a-13:0) (SMP37878); De Novo Triacylglycerol Biosynthesis TG(a-21:0/10:0/a-15:0) (SMP37879); De Novo Triacylglycerol Biosynthesis TG(a-21:0/10:0/a-17:0) (SMP63450); De Novo Triacylglycerol Biosynthesis TG(a-21:0/10:0/a-25:0) (SMP37881); De Novo Triacylglycerol Biosynthesis TG(a-21:0/10:0/i-12:0) (SMP37882); De Novo Triacylglycerol Biosynthesis TG(a-21:0/10:0/i-13:0) (SMP37883); De Novo Triacylglycerol Biosynthesis TG(a-21:0/10:0/i-14:0) (SMP37884); De Novo Triacylglycerol Biosynthesis TG(a-21:0/10:0/i-15:0) (SMP37885); De Novo Triacylglycerol Biosynthesis TG(a-21:0/10:0/i-16:0) (SMP37886); De Novo Triacylglycerol Biosynthesis TG(a-21:0/10:0/i-17:0) (SMP37887); De Novo Triacylglycerol Biosynthesis TG(a-21:0/10:0/i-18:0) (SMP37888); De Novo Triacylglycerol Biosynthesis TG(a-21:0/10:0/i-19:0) (SMP37889); De Novo Triacylglycerol Biosynthesis TG(a-21:0/10:0/i-20:0) (SMP37890); De Novo Triacylglycerol Biosynthesis TG(a-21:0/10:0/i-21:0) (SMP37891); De Novo Triacylglycerol Biosynthesis TG(a-21:0/10:0/i-22:0) (SMP37892); De Novo Triacylglycerol Biosynthesis TG(a-21:0/10:0/i-24:0) (SMP37893); De Novo Triacylglycerol Biosynthesis TG(a-21:0/12:0/10:0) (SMP37894); De Novo Triacylglycerol Biosynthesis TG(a-21:0/12:0/12:0) (SMP37895); De Novo Triacylglycerol Biosynthesis TG(a-21:0/12:0/13:0) (SMP37896); De Novo Triacylglycerol Biosynthesis TG(a-21:0/12:0/14:0) (SMP37897); De Novo Triacylglycerol Biosynthesis TG(a-21:0/12:0/15:0) (SMP37898); De Novo Triacylglycerol Biosynthesis TG(a-21:0/12:0/16:0) (SMP37899); De Novo Triacylglycerol Biosynthesis TG(a-21:0/12:0/17:0) (SMP37900); De Novo Triacylglycerol Biosynthesis TG(a-21:0/12:0/18:0) (SMP37901); De Novo Triacylglycerol Biosynthesis TG(a-21:0/12:0/19:0) (SMP37902); De Novo Triacylglycerol Biosynthesis TG(a-21:0/12:0/20:0) (SMP37903); De Novo Triacylglycerol Biosynthesis TG(a-21:0/12:0/21:0) (SMP37904); De Novo Triacylglycerol Biosynthesis TG(a-21:0/12:0/22:0) (SMP37905); De Novo Triacylglycerol Biosynthesis TG(a-21:0/12:0/8:0) (SMP37906); De Novo Triacylglycerol Biosynthesis TG(a-21:0/12:0/a-13:0) (SMP37907); De Novo Triacylglycerol Biosynthesis TG(a-21:0/12:0/a-15:0) (SMP37908); De Novo Triacylglycerol Biosynthesis TG(a-21:0/12:0/a-17:0) (SMP37909); De Novo Triacylglycerol Biosynthesis TG(a-21:0/12:0/a-25:0) (SMP37910); De Novo Triacylglycerol Biosynthesis TG(a-21:0/12:0/i-12:0) (SMP37911); De Novo Triacylglycerol Biosynthesis TG(a-21:0/12:0/i-13:0) (SMP37912); De Novo Triacylglycerol Biosynthesis TG(a-21:0/12:0/i-14:0) (SMP37913); De Novo Triacylglycerol Biosynthesis TG(a-21:0/12:0/i-15:0) (SMP37914); De Novo Triacylglycerol Biosynthesis TG(a-21:0/12:0/i-16:0) (SMP37915); De Novo Triacylglycerol Biosynthesis TG(a-21:0/12:0/i-17:0) (SMP37916); De Novo Triacylglycerol Biosynthesis TG(a-21:0/12:0/i-18:0) (SMP37917); De Novo Triacylglycerol Biosynthesis TG(a-21:0/12:0/i-19:0) (SMP37918); De Novo Triacylglycerol Biosynthesis TG(a-21:0/12:0/i-20:0) (SMP37919); De Novo Triacylglycerol Biosynthesis TG(a-21:0/12:0/i-21:0) (SMP37920); De Novo Triacylglycerol Biosynthesis TG(a-21:0/12:0/i-22:0) (SMP37921); De Novo Triacylglycerol Biosynthesis TG(a-21:0/12:0/i-24:0) (SMP37922); De Novo Triacylglycerol Biosynthesis TG(a-21:0/13:0/10:0) (SMP37923); De Novo Triacylglycerol Biosynthesis TG(a-21:0/13:0/12:0) (SMP37924); De Novo Triacylglycerol Biosynthesis TG(a-21:0/13:0/13:0) (SMP37925); De Novo Triacylglycerol Biosynthesis TG(a-21:0/13:0/14:0) (SMP37926); De Novo Triacylglycerol Biosynthesis TG(a-21:0/13:0/15:0) (SMP37927); De Novo Triacylglycerol Biosynthesis TG(a-21:0/13:0/16:0) (SMP37928); De Novo Triacylglycerol Biosynthesis TG(a-21:0/13:0/17:0) (SMP37929); De Novo Triacylglycerol Biosynthesis TG(a-21:0/13:0/18:0) (SMP37930); De Novo Triacylglycerol Biosynthesis TG(a-21:0/13:0/19:0) (SMP37931); De Novo Triacylglycerol Biosynthesis TG(a-21:0/13:0/20:0) (SMP37932); De Novo Triacylglycerol Biosynthesis TG(a-21:0/13:0/21:0) (SMP37933); De Novo Triacylglycerol Biosynthesis TG(a-21:0/13:0/22:0) (SMP37934); De Novo Triacylglycerol Biosynthesis TG(a-21:0/13:0/8:0) (SMP37935); De Novo Triacylglycerol Biosynthesis TG(a-21:0/13:0/a-13:0) (SMP37936); De Novo Triacylglycerol Biosynthesis TG(a-21:0/13:0/a-15:0) (SMP37937); De Novo Triacylglycerol Biosynthesis TG(a-21:0/13:0/a-17:0) (SMP37938); De Novo Triacylglycerol Biosynthesis TG(a-21:0/13:0/a-25:0) (SMP37939); De Novo Triacylglycerol Biosynthesis TG(a-21:0/13:0/i-12:0) (SMP37940); De Novo Triacylglycerol Biosynthesis TG(a-21:0/13:0/i-13:0) (SMP37941); De Novo Triacylglycerol Biosynthesis TG(a-21:0/13:0/i-14:0) (SMP37942); De Novo Triacylglycerol Biosynthesis TG(a-21:0/13:0/i-15:0) (SMP37943); De Novo Triacylglycerol Biosynthesis TG(a-21:0/13:0/i-16:0) (SMP37944); De Novo Triacylglycerol Biosynthesis TG(a-21:0/13:0/i-17:0) (SMP37945); De Novo Triacylglycerol Biosynthesis TG(a-21:0/13:0/i-18:0) (SMP37946); De Novo Triacylglycerol Biosynthesis TG(a-21:0/13:0/i-19:0) (SMP37947); De Novo Triacylglycerol Biosynthesis TG(a-21:0/13:0/i-20:0) (SMP37948); De Novo Triacylglycerol Biosynthesis TG(a-21:0/13:0/i-21:0) (SMP37949); De Novo Triacylglycerol Biosynthesis TG(a-21:0/13:0/i-22:0) (SMP37950); De Novo Triacylglycerol Biosynthesis TG(a-21:0/13:0/i-24:0) (SMP37951); De Novo Triacylglycerol Biosynthesis TG(a-21:0/14:0/10:0) (SMP37952); De Novo Triacylglycerol Biosynthesis TG(a-21:0/14:0/12:0) (SMP37953); De Novo Triacylglycerol Biosynthesis TG(a-21:0/14:0/13:0) (SMP37954); De Novo Triacylglycerol Biosynthesis TG(a-21:0/14:0/14:0) (SMP37955); De Novo Triacylglycerol Biosynthesis TG(a-21:0/14:0/15:0) (SMP37956); De Novo Triacylglycerol Biosynthesis TG(a-21:0/14:0/16:0) (SMP37957); De Novo Triacylglycerol Biosynthesis TG(a-21:0/14:0/17:0) (SMP37958); De Novo Triacylglycerol Biosynthesis TG(a-21:0/14:0/18:0) (SMP37959); De Novo Triacylglycerol Biosynthesis TG(a-21:0/14:0/19:0) (SMP37960); De Novo Triacylglycerol Biosynthesis TG(a-21:0/14:0/20:0) (SMP37961); De Novo Triacylglycerol Biosynthesis TG(a-21:0/14:0/21:0) (SMP37962); De Novo Triacylglycerol Biosynthesis TG(a-21:0/14:0/22:0) (SMP37963); De Novo Triacylglycerol Biosynthesis TG(a-21:0/14:0/8:0) (SMP37964); De Novo Triacylglycerol Biosynthesis TG(a-21:0/14:0/a-13:0) (SMP37965)